bin2.fa_assembly.RAST.mdl (vicru93/Community-scale-metabolic-modelling-in-AD): Lipopolysaccharide biosynthesis
Organism: an organism or community that the file does not name
14 reactions and 1 gene.
The model file names no subsystems; reactions are grouped by the subsystem or pathway that their identifiers have in BiGG, VMH, KEGG or MetaCyc, so a group may be only a fragment of its pathway.

1. ATP:D-glycero-beta-D-manno-heptose 7-phosphate 1-phosphotransferase, EC 2.7.1.167
   ATP + D-Glycero-D-manno-heptose7-phosphate → ADP + H+ + D-Glycero-D-manno-heptose1-7-bisphosphate  (cytosol)
   Genes: bin2.fa_assembly.RAST.CDS.1782 or bin2.fa_assembly.RAST.CDS.1782
   Rhea 27476; KEGG R05646; MetaNetX MNXR109732, MNXR139388

2. ATP:D-glycero-beta-D-manno-heptose 1-phosphate adenylyltransferase, EC 2.7.7.70
   ATP + D-Glycero-D-manno-heptose1-phosphate → PPi + ADP-D-glycero-D-manno-heptose  (cytosol)
   Genes: bin2.fa_assembly.RAST.CDS.1782 or bin2.fa_assembly.RAST.CDS.1782
   Rhea 27468, 27466; KEGG R05644; MetaNetX MNXR138483, MNXR100378

3. phosphoenolpyruvate:D-arabinose-5-phosphate C-(1-carboxyvinyl)transferase (phosphate-hydrolysing, 2-carboxy-2-oxoethyl-forming), EC 2.5.1.55, 4.1.2.16
   H2O + Phosphoenolpyruvate + D-Arabinose5-phosphate → 3-Deoxy-D-manno-octulosonate8-phosphate + Phosphate  (cytosol)
   Rhea 14054, 14056; KEGG R03254; MetaNetX MNXR100934

4. 3-Deoxy-D-manno-octulosonate-8-phosphate 8-phosphohydrolase, EC 3.1.3.45
   H2O + 3-Deoxy-D-manno-octulosonate8-phosphate → KDO + Phosphate  (cytosol)
   Rhea 11501, 11503; KEGG R03350; MetaNetX MNXR100933, MNXR108110

5. CTP:3-deoxy-D-manno-octulosonate cytidylyltransferase, EC 2.7.7.38
   CTP + KDO → CMP-KDO + PPi + H+  (cytosol)
   Rhea 23451, 23449; KEGG R03351; MetaNetX MNXR108111

6. CMP-3-deoxy-D-manno-oct-2-ulosonate:(KDO)-lipid IVA 3-deoxy-D-manno-oct-2-ulosonate transferase, EC 2.4.99.13
   KDO-lipid IV(A) + CMP-KDO → CMP + H+ + kdo2-lipid iva  (cytosol)
   Rhea 28065, 28063; KEGG R05074, R06285; MetaNetX MNXR101684

7. Endotoxin Synthesis (lauroyl transferase), EC 2.3.1.241, 2.3.1.-
   kdo2-lipid iva + Dodecanoyl-ACP → Lauroyl-KDO2-lipid IV(A) + ACP  (cytosol)
   Rhea 28443, 28445; KEGG R05146; MetaNetX MNXR109353, MNXR116017

8. CMP-3-deoxy-D-manno-oct-2-ulosonate:lipid IVA 3-deoxy-D-manno-oct-2-ulosonate transferase, EC 2.4.99.12
   CMP-KDO + Lipid IV(A) → CMP + H+ + KDO-lipid IV(A)  (cytosol)
   Rhea 28069, 28067; KEGG R04658; MetaNetX MNXR101683

9. (R)-3-Hydroxytetradecanoly-[acyl-carrier-protein]:UDP-N-acetyl-glucosamine 3-O-(3-hydroxytetradecanoyl)transferase, EC 2.3.1.129
   UDP-N-acetylglucosamine + H+ + HMA → UDP-3-O-(beta-hydroxymyristoyl)-N-acetylglucosamine + ACP  (cytosol)
   Rhea 13928, 13926; KEGG R04567; MetaNetX MNXR105028

10. UDP-3-O-[(3R)-3-hydroxymyristoyl]-N-acetylglucosamine amidohydrolase, EC 3.5.1.108
   UDP-3-O-(beta-hydroxymyristoyl)-N-acetylglucosamine + H2O → Acetate + UDP-3-O-(beta-hydroxymyristoyl)-D-glucosamine  (cytosol)
   Rhea 25212, 25210; KEGG R04587; MetaNetX MNXR105110, MNXR138918

11. (3R)-3-hydroxymyristoyl-[acyl-carrier protein]:UDP-3-O-[(3R)-3-hydroxymyristoyl]-alpha-D-glucosamine N-acetyltransferase, EC 2.3.1.191
   UDP-3-O-(beta-hydroxymyristoyl)-D-glucosamine + HMA → UDP-2,3-bis(3-hydroxytetradecanoyl)glucosamine + ACP  (cytosol)
   Rhea 17820, 17818; KEGG R04550; MetaNetX MNXR142219, MNXR138889

12. UDP-2,3-bis(3-hydroxytetradecanoyl)glucosamine:2,3-bis-(3-hydroxytetradecanoyl)-alpha-D-glucosaminyl-1-phosphate 2,3-bis(3-hydroxytetradecanoyl)-glucosaminyltransferase, EC 2.4.1.182
   UDP-2,3-bis(3-hydroxytetradecanoyl)glucosamine + Lipid X → UDP + Lipid A disaccharide  (cytosol)
   Rhea 22671, 22669; KEGG R04606; MetaNetX MNXR101119

13. ATP:2,3,2',3'-tetrakis(3-hydroxytetradecanoyl)-D-glucosaminyl-beta-D-1,6-glucosaminyl-alpha-phosphate 4-O'-phosphotransferase, EC 2.7.1.130
   Lipid A disaccharide + ATP → Lipid IV(A) + ADP + H+  (cytosol)
   Rhea 20703, 20701; KEGG R04657; MetaNetX MNXR104762

14. UDP-2,3-bis[(3R)-3-hydroxymyristoyl]-alpha-D-glucosamine 2,3-bis[(3R)-3-hydroxymyristoyl]-beta-D-glucosaminyl 1-phosphate phosphohydrolase, EC 3.6.1.54
   H2O + UDP-2,3-bis(3-hydroxytetradecanoyl)glucosamine → 2 H+ + UMP + Lipid X  (cytosol)
   Rhea 25216, 25214; KEGG R04549; MetaNetX MNXR105170